Pathway: Lysine biosynthesis - Campylobacter coli RM4661
KEGG pathway ccy00300
Organism: Campylobacter coli RM4661 (Prokaryotes > Bacteria > Campylobacterota > Campylobacter)
Derived from the reference map by orthology, which does not show that the pathway is active here.
Class: Metabolism > Amino acid metabolism

[Lysine biosynthesis, succinyl-DAP pathway, aspartate => lysine (module M00016, complete in this genome)]
(1) L-Aspartate => 4-Phospho-L-aspartate. ATP + L-Aspartate <=> ADP + 4-Phospho-L-aspartate (R00480, EC 2.7.2.4). Catalysed by aspartate kinase: YSS_06900.
(2) 4-Phospho-L-aspartate => L-Aspartate 4-semialdehyde. L-Aspartate 4-semialdehyde + Orthophosphate + NADP+ <=> 4-Phospho-L-aspartate + NADPH + H+ (R02291, EC 1.2.1.11). Catalysed by aspartate-semialdehyde dehydrogenase: YSS_05540.
(3) L-Aspartate 4-semialdehyde => (2S,4S)-4-Hydroxy-2,3,4,5-tetrahydrodipicolinate. L-Aspartate 4-semialdehyde + Pyruvate <=> (2S,4S)-4-Hydroxy-2,3,4,5-tetrahydrodipicolinate + H2O (R10147, EC 4.3.3.7). Catalysed by 4-hydroxy-tetrahydrodipicolinate synthase: YSS_04035.
(4) (2S,4S)-4-Hydroxy-2,3,4,5-tetrahydrodipicolinate => 2,3,4,5-Tetrahydrodipicolinate. 2,3,4,5-Tetrahydrodipicolinate + NAD+ + H2O <=> (2S,4S)-4-Hydroxy-2,3,4,5-tetrahydrodipicolinate + NADH + H+ (R04198, EC 1.17.1.8). Catalysed by 4-hydroxy-tetrahydrodipicolinate reductase: YSS_08605. Alternatively: 2,3,4,5-Tetrahydrodipicolinate + NADP+ + H2O <=> (2S,4S)-4-Hydroxy-2,3,4,5-tetrahydrodipicolinate + NADPH + H+ (R04199, EC 1.17.1.8). Catalysed by 4-hydroxy-tetrahydrodipicolinate reductase: YSS_08605.
(5) 2,3,4,5-Tetrahydrodipicolinate => N-Succinyl-2-L-amino-6-oxoheptanedioate. Succinyl-CoA + 2,3,4,5-Tetrahydrodipicolinate + H2O <=> CoA + N-Succinyl-2-L-amino-6-oxoheptanedioate (R04365, EC 2.3.1.117). Catalysed by 2,3,4,5-tetrahydropyridine-2,6-dicarboxylate N-succinyltransferase: YSS_00830.
(6) N-Succinyl-2-L-amino-6-oxoheptanedioate <=> N-Succinyl-LL-2,6-diaminoheptanedioate. N-Succinyl-LL-2,6-diaminoheptanedioate + 2-Oxoglutarate <=> N-Succinyl-2-L-amino-6-oxoheptanedioate + L-Glutamate (R04475, EC 2.6.1.17). Catalysed by acetylornithine/N-succinyldiaminopimelate aminotransferase: YSS_08530.
(7) N-Succinyl-LL-2,6-diaminoheptanedioate => LL-2,6-Diaminoheptanedioate. N-Succinyl-LL-2,6-diaminoheptanedioate + H2O <=> Succinate + LL-2,6-Diaminoheptanedioate (R02734, EC 3.5.1.18). Catalysed by succinyl-diaminopimelate desuccinylase: YSS_05670.
(8) LL-2,6-Diaminoheptanedioate <=> meso-2,6-Diaminoheptanedioate (R02735, EC 5.1.1.7). Catalysed by diaminopimelate epimerase: YSS_08140.
(9) meso-2,6-Diaminoheptanedioate => L-Lysine. meso-2,6-Diaminoheptanedioate <=> L-Lysine + CO2 (R00451, EC 4.1.1.20). Catalysed by diaminopimelate decarboxylase: YSS_01340.

[Further reactions]
- meso-2,6-Diaminoheptanedioate => UDP-N-acetylmuramoyl-L-alanyl-gamma-D-glutamyl-meso-2,6-diaminopimelate. ATP + UDP-N-acetylmuramoyl-L-alanyl-D-glutamate + meso-2,6-Diaminoheptanedioate <=> ADP + Orthophosphate + UDP-N-acetylmuramoyl-L-alanyl-gamma-D-glutamyl-meso-2,6-diaminopimelate (R02788, EC 6.3.2.13). Catalysed by UDP-N-acetylmuramoyl-L-alanyl-D-glutamate--2,6-diaminopimelate ligase: YSS_00585.
- UDP-N-acetylmuramoyl-L-alanyl-gamma-D-glutamyl-meso-2,6-diaminopimelate => UDP-N-acetylmuramoyl-L-alanyl-D-glutamyl-6-carboxy-L-lysyl-D-alanyl-D-alanine. ATP + UDP-N-acetylmuramoyl-L-alanyl-gamma-D-glutamyl-meso-2,6-diaminopimelate + D-Alanyl-D-alanine <=> ADP + Orthophosphate + UDP-N-acetylmuramoyl-L-alanyl-D-glutamyl-6-carboxy-L-lysyl-D-alanyl-D-alanine (R04617, EC 6.3.2.10). Catalysed by UDP-N-acetylmuramoyl-tripeptide--D-alanyl-D-alanine ligase: YSS_03980.
- L-Homoserine <=> L-Aspartate 4-semialdehyde. L-Homoserine + NAD+ <=> L-Aspartate 4-semialdehyde + NADH + H+ (R01773, EC 1.1.1.3). Catalysed by homoserine dehydrogenase: YSS_08660.
- L-Homoserine <=> L-Aspartate 4-semialdehyde. L-Homoserine + NADP+ <=> L-Aspartate 4-semialdehyde + NADPH + H+ (R01775, EC 1.1.1.3). Catalysed by homoserine dehydrogenase: YSS_08660.

[Modules complete in this genome]
- Lysine biosynthesis, succinyl-DAP pathway, aspartate => lysine (M00016)
